Citric acid cycle in Escherichia coli 99 0670
Subsystem of AGORA2 Escherichia coli 99 0670, a genome-scale metabolic model of Escherichia coli 99 0670, version 2.01. It holds 24 reactions and 36 genes.

- Citrate <-> cis-Aconitate + Water in the cytosol. aconitase (half-reaction A, Citrate hydro-lyase) (EC 4.2.1.3), encoded by BC77_RS22105 or (BC77_RS14640 and BC77_RS14640).
- cis-Aconitate + Water <-> Isocitrate in the cytosol. aconitase (half-reaction B, Isocitrate hydro-lyase) (EC 4.2.1.3), encoded by BC77_RS22105 or (BC77_RS14640 and BC77_RS14640).
- Isocitrate + Nicotinamide adenine dinucleotide -> 2-Oxoglutarate + Carbon dioxide + Nicotinamide adenine dinucleotide - reduced in the cytosol. isocitrate dehydrogenase NAD irreversible, no gene assigned.
- 2-Oxoglutarate + proton + Thiamine diphosphate -> 3-Carboxy-1-hydroxypropyl-ThPP + Carbon dioxide in the cytosol. 2-oxoglutarate dehydrogenase (EC 1.2.4.2), encoded by 1005423.3.1053_11.peg or 1005423.3.1054_12.peg or 1005423.3.378_13.peg.
- 3-Carboxy-1-hydroxypropyl-ThPP + lipoamide <-> S-Succinyldihydrolipoamide + Thiamine diphosphate in the cytosol. 3-Carboxy-1-hydroxypropyl-ThPP:lipoamide (EC 1.2.4.2), encoded by 1005423.3.1053_11.peg or 1005423.3.1054_12.peg or 1005423.3.378_13.peg.
- Isocitrate + Nicotinamide adenine dinucleotide phosphate -> 2-Oxoglutarate + Carbon dioxide + Nicotinamide adenine dinucleotide phosphate - reduced in the cytosol. Isocitrate Dehydrogenase (NADP) (EC 1.1.1.42), encoded by 1005423.3.1859_7.peg.
- Isocitrate -> glyoxylate + Succinate in the cytosol. Isocitrate lyase (EC 4.1.3.1), encoded by 1005423.3.4973_41.peg.
- Flavin adenine dinucleotide oxidized + Succinate -> Flavin adenine dinucleotide reduced + Fumarate in the cytosol. succinate dehydrogenase, no gene assigned.
- Fumarate + Menaquinol 8 -> Menaquinone 8 + Succinate in the cytosol. fumarate reductase (EC 1.3.99.1), encoded by 1005423.3.5134_26.peg or 1005423.3.5135_24.peg.
- Menaquinone 8 + Succinate -> Fumarate + Menaquinol 8 in the cytosol. succinate dehydrogenase (irreversible) (menaquinone8), encoded by 1005423.3.1048_29.peg or 1005423.3.1049_33.peg.
- 2-Demethylmenaquinol 8 + Fumarate -> 2-Demethylmenaquinone 8 + Succinate in the cytosol. fumarate reductase (EC 1.3.99.1), encoded by 1005423.3.5134_26.peg or 1005423.3.5135_24.peg.
- Ubiquinone-8 + Succinate -> Fumarate + Ubiquinol-8 in the cytosol. succinate dehydrogenase (irreversible) (EC 1.3.5.2), encoded by 1005423.3.1048_29.peg or 1005423.3.1049_33.peg.
- Fumarate + Ubiquinol-8 -> Ubiquinone-8 + Succinate in the cytosol. fumarate reductase (EC 1.3.99.1), no gene assigned.
- ATP + Coenzyme A + Succinate <-> ADP + hydrogenphosphate + Succinyl-CoA in the cytosol. succinyl-CoA synthetase (ADP-forming) (EC 6.2.1.5), encoded by 1005423.3.1055_21.peg or 1005423.3.1056_20.peg.
- dihydrolipoamide + Succinyl-CoA -> S-Succinyldihydrolipoamide + Coenzyme A in the cytosol. succinyl-CoA:enzyme N6-(dihydrolipoyl)lysine S-succinyltransferase, irreversible, encoded by 1005423.3.1053_11.peg or 1005423.3.1054_12.peg or 1005423.3.378_13.peg.
- Fumarate + Water <-> L-malate in the cytosol. Fumarase (EC 4.2.1.2), encoded by 1005423.3.1060_37.peg or 1005423.3.2413_36.peg or 1005423.3.2414_34.peg or 1005423.3.5101_35.peg or 1005423.3.5119_36.peg.
- Flavin adenine dinucleotide oxidized + L-malate -> Flavin adenine dinucleotide reduced + Oxaloacetate in the cytosol. (S)-Malate:FAD oxidoreductase, irreversible, encoded by BC77_RS09870 or WP_000758066.1.
- L-malate + Nicotinamide adenine dinucleotide <-> proton + Nicotinamide adenine dinucleotide - reduced + Oxaloacetate in the cytosol. Malate Dehydrogenase (EC 1.1.1.299, 1.1.1.37), encoded by 1005423.3.4210_38.peg.
- ITP(3-) + Oxaloacetate -> Carbon dioxide + IDP(3-) + Phosphoenolpyruvate in the cytosol. ITP oxaloacetate carboxy lyase adding ITP phosphoenolpyruvate forming, irreversible, encoded by BC77_RS03075.
- Citrate + Coenzyme A + proton <-> Acetyl-CoA + Water + Oxaloacetate in the cytosol. Oxaloacetate synthase, reversible (EC 2.3.3.1, 2.3.3.3, 4.1.3.7), encoded by 1005423.3.1046.peg.
- ATP + Oxaloacetate -> ADP + Carbon dioxide + Phosphoenolpyruvate in the cytosol. phosphoenolpyruvate carboxykinase (EC 4.1.1.49), encoded by BC77_RS04400.
- L-malate + Nicotinamide adenine dinucleotide -> Carbon dioxide + Nicotinamide adenine dinucleotide - reduced + Pyruvate in the cytosol. malic enzyme (NAD) (EC 1.1.1.38), encoded by BC77_RS23390 or WP_000433455.1.
- Citrate -> Acetate + Oxaloacetate in the cytosol. Citrate Lyase (EC 4.1.3.6), encoded by BC77_RS19550 or BC77_RS19555 or BC77_RS19545.
- Flavin adenine dinucleotide reduced + Ubiquinone-8 <-> Flavin adenine dinucleotide oxidized + Ubiquinol-8 in the cytosol. succinate dehyrdogenase (EC 1.3.99.1), encoded by ((BC77_RS19090 or BC77_RS00540 or WP_000775540.1) and (BC77_RS00545 or BC77_RS19085)) or BC77_RS0124395 or BC77_RS19095.

Genes: 1005423.3.1053_11.peg, 1005423.3.1054_12.peg, 1005423.3.378_13.peg, BC77_RS22105, BC77_RS14640, BC77_RS19550, BC77_RS19555, BC77_RS19545, 1005423.3.5134_26.peg, 1005423.3.5135_24.peg, 1005423.3.1060_37.peg, 1005423.3.2413_36.peg, 1005423.3.2414_34.peg, 1005423.3.5101_35.peg, 1005423.3.5119_36.peg, 1005423.3.1859_7.peg, 1005423.3.4973_41.peg, BC77_RS09870, WP_000758066.1, 1005423.3.4210_38.peg, BC77_RS23390, WP_000433455.1, BC77_RS03075, 1005423.3.1046.peg, BC77_RS04400, BC77_RS19090, BC77_RS00540, WP_000775540.1, BC77_RS00545, BC77_RS19085, BC77_RS0124395, BC77_RS19095, 1005423.3.1048_29.peg, 1005423.3.1049_33.peg, 1005423.3.1055_21.peg, 1005423.3.1056_20.peg